Transport, Inner Membrane in an organism or community that the file does not name (part 1 of 2)
Subsystem of 168 (SBRG/bigg_models), a genome-scale metabolic model of an organism or community that the file does not name. It holds 325 reactions and 231 genes.

1. 1,2 diacylglycerol transport via flipping (periplasm to cytoplasm, n-C12:0) (12DGR120tipp)
   1,2-Diacyl-sn-glycerol (didodecanoyl, n-C12:0) [periplasm] => 1,2-Diacyl-sn-glycerol (didodecanoyl, n-C12:0) [cytosol]

2. 1,2 diacylglycerol transport via flipping (periplasm to cytoplasm, n-C14:0) (12DGR140tipp)
   1,2-Diacyl-sn-glycerol (ditetradecanoyl, n-C14:0) [periplasm] => 1,2-Diacyl-sn-glycerol (ditetradecanoyl, n-C14:0) [cytosol]

3. 1,2 diacylglycerol transport via flipping (periplasm to cytoplasm, n-C14:1) (12DGR141tipp)
   1,2-Diacyl-sn-glycerol (ditetradec-7-enoyl, n-C14:1) [periplasm] => 1,2-Diacyl-sn-glycerol (ditetradec-7-enoyl, n-C14:1) [cytosol]

4. 1,2 diacylglycerol transport via flipping (periplasm to cytoplasm, n-C16:0) (12DGR160tipp)
   1,2-Diacyl-sn-glycerol (dihexadecanoyl, n-C16:0) [periplasm] => 1,2-Diacyl-sn-glycerol (dihexadecanoyl, n-C16:0) [cytosol]

5. 1,2 diacylglycerol transport via flipping (periplasm to cytoplasm, n-C16:1) (12DGR161tipp)
   1,2-Diacyl-sn-glycerol (dihexadec-9-enoyl, n-C16:1) [periplasm] => 1,2-Diacyl-sn-glycerol (dihexadec-9-enoyl, n-C16:1) [cytosol]

6. 1,2 diacylglycerol transport via flipping (periplasm to cytoplasm, n-C18:0) (12DGR180tipp)
   1,2-Diacyl-sn-glycerol (dioctadecanoyl, n-C18:0) [periplasm] => 1,2-Diacyl-sn-glycerol (dioctadecanoyl, n-C18:0) [cytosol]

7. 1,2 diacylglycerol transport via flipping (periplasm to cytoplasm, n-C18:1) (12DGR181tipp)
   1,2-Diacyl-sn-glycerol (dioctadec-11-enoyl, n-C18:1) [periplasm] => 1,2-Diacyl-sn-glycerol (dioctadec-11-enoyl, n-C18:1) [cytosol]

8. (R)-Propane-1,2-diol facilitated transport (periplasm) (12PPDRtpp)
   (R)-Propane-1,2-diol [periplasm] <=> (R)-Propane-1,2-diol [cytosol]

9. (S)-Propane-1,2-diol facilitated transport (periplasm) (12PPDStpp)
   (S)-Propane-1,2-diol [periplasm] <=> (S)-Propane-1,2-diol [cytosol]

10. 1,4-alpha-D-glucan transport via ABC system (periplasm) (14GLUCANabcpp)
   ATP [cytosol] + H2O [cytosol] + 1,4-alpha-D-glucan [periplasm] => H+ [cytosol] + Phosphate [cytosol] + 1,4-alpha-D-glucan [cytosol] + ADP [cytosol]
   Genes: UTI89_C4604 and UTI89_C4603 and UTI89_C4602 and UTI89_C4605

11. 2,3-diaminopropionate transport in via proton symport (23DAPPAt2pp)
   H+ [periplasm] + 2,3-diaminopropionate [periplasm] => H+ [cytosol] + 2,3-diaminopropionate [cytosol]

12. 2-Acyl-sn-glycero-3-phosphatidate (n-C12:0) transporter via facilitated diffusion (periplasm) (2AGPA120tipp)
   2-dodecanoyl-sn-glycerol 3-phosphate [periplasm] => 2-dodecanoyl-sn-glycerol 3-phosphate [cytosol]
   Genes: UTI89_C3239

13. 2-Acyl-sn-glycero-3-phosphatidate (n-C14:0) transporter via facilitated diffusion (periplasm) (2AGPA140tipp)
   2-tetradecanoyl-sn-glycerol 3-phosphate [periplasm] => 2-tetradecanoyl-sn-glycerol 3-phosphate [cytosol]
   Genes: UTI89_C3239

14. 2-Acyl-sn-glycero-3-phosphatidate (n-C14:1) transporter via facilitated diffusion (periplasm) (2AGPA141tipp)
   2-tetradec-7-enoyl-sn-glycerol 3-phosphate [periplasm] => 2-tetradec-7-enoyl-sn-glycerol 3-phosphate [cytosol]
   Genes: UTI89_C3239

15. 2-Acyl-sn-glycero-3-phosphatidate (n-C16:0) transporter via facilitated diffusion (periplasm) (2AGPA160tipp)
   2-hexadecanoyl-sn-glycerol 3-phosphate [periplasm] => 2-hexadecanoyl-sn-glycerol 3-phosphate [cytosol]
   Genes: UTI89_C3239

16. 2-Acyl-sn-glycero-3-phosphatidate (n-C16:1) transporter via facilitated diffusion (periplasm) (2AGPA161tipp)
   2-hexadec-9-enoyl-sn-glycerol 3-phosphate [periplasm] => 2-hexadec-9-enoyl-sn-glycerol 3-phosphate [cytosol]
   Genes: UTI89_C3239

17. 2-Acyl-sn-glycero-3-phosphatidate (n-C18:0) transporter via facilitated diffusion (periplasm) (2AGPA180tipp)
   2-octadecanoyl-sn-glycerol 3-phosphate [periplasm] => 2-octadecanoyl-sn-glycerol 3-phosphate [cytosol]
   Genes: UTI89_C3239

18. 2-Acyl-sn-glycero-3-phosphatidate (n-C18:1) transporter via facilitated diffusion (periplasm) (2AGPA181tipp)
   2-octadec-11-enoyl-sn-glycerol 3-phosphate [periplasm] => 2-octadec-11-enoyl-sn-glycerol 3-phosphate [cytosol]
   Genes: UTI89_C3239

19. 2-Acyl-sn-glycero-3-phosphoethanolamine (n-C12:0) transporter via facilitated diffusion (periplasm) (2AGPE120tipp)
   2-Acyl-sn-glycero-3-phosphoethanolamine (n-C12:0) [periplasm] => 2-Acyl-sn-glycero-3-phosphoethanolamine (n-C12:0) [cytosol]
   Genes: UTI89_C3239

20. 2-Acyl-sn-glycero-3-phosphoethanolamine (n-C14:0) transporter via facilitated diffusion (periplasm) (2AGPE140tipp)
   2-Acyl-sn-glycero-3-phosphoethanolamine (n-C14:0) [periplasm] => 2-Acyl-sn-glycero-3-phosphoethanolamine (n-C14:0) [cytosol]
   Genes: UTI89_C3239

21. 2-Acyl-sn-glycero-3-phosphoethanolamine (n-C14:1) transporter via facilitated diffusion (periplasm) (2AGPE141tipp)
   2-Acyl-sn-glycero-3-phosphoethanolamine (n-C14:1) [periplasm] => 2-Acyl-sn-glycero-3-phosphoethanolamine (n-C14:1) [cytosol]
   Genes: UTI89_C3239

22. 2-Acyl-sn-glycero-3-phosphoethanolamine (n-C16:0) transporter via facilitated diffusion (periplasm) (2AGPE160tipp)
   2-Acyl-sn-glycero-3-phosphoethanolamine (n-C16:0) [periplasm] => 2-Acyl-sn-glycero-3-phosphoethanolamine (n-C16:0) [cytosol]
   Genes: UTI89_C3239

23. 2-Acyl-sn-glycero-3-phosphoethanolamine (n-C16:1) transporter via facilitated diffusion (periplasm) (2AGPE161tipp)
   2-Acyl-sn-glycero-3-phosphoethanolamine (n-C16:1) [periplasm] => 2-Acyl-sn-glycero-3-phosphoethanolamine (n-C16:1) [cytosol]
   Genes: UTI89_C3239

24. 2-Acyl-sn-glycero-3-phosphoethanolamine (n-C18:0) transporter via facilitated diffusion (periplasm) (2AGPE180tipp)
   2-Acyl-sn-glycero-3-phosphoethanolamine (n-C18:0) [periplasm] => 2-Acyl-sn-glycero-3-phosphoethanolamine (n-C18:0) [cytosol]
   Genes: UTI89_C3239

25. 2-Acyl-sn-glycero-3-phosphoethanolamine (n-C18:1) transporter via facilitated diffusion (periplasm) (2AGPE181tipp)
   2-Acyl-sn-glycero-3-phosphoethanolamine (n-C18:1) [periplasm] => 2-Acyl-sn-glycero-3-phosphoethanolamine (n-C18:1) [cytosol]
   Genes: UTI89_C3239

26. 2-Acyl-sn-glycero-3-phosphoglycerol (n-C12:0) transporter via facilitated diffusion (periplasm) (2AGPG120tipp)
   2-Acyl-sn-glycero-3-phosphoglycerol (n-C12:0) [periplasm] => 2-Acyl-sn-glycero-3-phosphoglycerol (n-C12:0) [cytosol]
   Genes: UTI89_C3239

27. 2-Acyl-sn-glycero-3-phosphoglycerol (n-C14:0) transporter via facilitated diffusion (periplasm) (2AGPG140tipp)
   2-Acyl-sn-glycero-3-phosphoglycerol (n-C14:0) [periplasm] => 2-Acyl-sn-glycero-3-phosphoglycerol (n-C14:0) [cytosol]
   Genes: UTI89_C3239

28. 2-Acyl-sn-glycero-3-phosphoglycerol (n-C14:1) transporter via facilitated diffusion (periplasm) (2AGPG141tipp)
   2-Acyl-sn-glycero-3-phosphoglycerol (n-C14:1) [periplasm] => 2-Acyl-sn-glycero-3-phosphoglycerol (n-C14:1) [cytosol]
   Genes: UTI89_C3239

29. 2-Acyl-sn-glycero-3-phosphoglycerol (n-C16:0) transporter via facilitated diffusion (periplasm) (2AGPG160tipp)
   2-Acyl-sn-glycero-3-phosphoglycerol (n-C16:0) [periplasm] => 2-Acyl-sn-glycero-3-phosphoglycerol (n-C16:0) [cytosol]
   Genes: UTI89_C3239

30. 2-Acyl-sn-glycero-3-phosphoglycerol (n-C16:1) transporter via facilitated diffusion (periplasm) (2AGPG161tipp)
   2-Acyl-sn-glycero-3-phosphoglycerol (n-C16:1) [periplasm] => 2-Acyl-sn-glycero-3-phosphoglycerol (n-C16:1) [cytosol]
   Genes: UTI89_C3239

31. 2-Acyl-sn-glycero-3-phosphoglycerol (n-C18:0) transporter via facilitated diffusion (periplasm) (2AGPG180tipp)
   2-Acyl-sn-glycero-3-phosphoglycerol (n-C18:0) [periplasm] => 2-Acyl-sn-glycero-3-phosphoglycerol (n-C18:0) [cytosol]
   Genes: UTI89_C3239

32. 2-Acyl-sn-glycero-3-phosphoglycerol (n-C18:1) transporter via facilitated diffusion (periplasm) (2AGPG181tipp)
   2-Acyl-sn-glycero-3-phosphoglycerol (n-C18:1) [periplasm] => 2-Acyl-sn-glycero-3-phosphoglycerol (n-C18:1) [cytosol]
   Genes: UTI89_C3239

33. 3-hydroxypropionate transport via proton symport (periplasm) (3HPPtpp)
   H+ [cytosol] + 3-Hydroxypropanoate [cytosol] => 3-Hydroxypropanoate [periplasm] + H+ [periplasm]

34. 5-Dehydro-D-gluconate transport via proton symport, reversible (periplasm) (5DGLCNt2rpp)
   H+ [periplasm] + 5-Dehydro-D-gluconate [periplasm] <=> 5-Dehydro-D-gluconate [cytosol] + H+ [cytosol]
   Genes: UTI89_C4872

35. 5-Methylthio-D-ribose transport via proton symport (periplasm) (5MTRtpp)
   5-Methylthio-D-ribose [cytosol] + H+ [cytosol] => 5-Methylthio-D-ribose [periplasm] + H+ [periplasm]

36. Acetoacetate transport via proton symport  (periplasm) (ACACt2pp)
   H+ [periplasm] + Acetoacetate [periplasm] <=> H+ [cytosol] + Acetoacetate [cytosol]
   Genes: UTI89_C2505

37. Acetaldehyde reversible transport (periplasm) (ACALDtpp)
   Acetaldehyde [periplasm] <=> Acetaldehyde [cytosol]
   Genes: none (spontaneous)

38. N-Acetyl-D-glucosamine transport via PEP:Pyr PTS  (periplasm) (ACGAptspp)
   Phosphoenolpyruvate [cytosol] + N-Acetyl-D-glucosamine [periplasm] => N-Acetyl-D-glucosamine 6-phosphate [cytosol] + Pyruvate [cytosol]
   Genes: (UTI89_C2751 and UTI89_C1228 and UTI89_C2749 and UTI89_C2750) or (UTI89_C0674 and UTI89_C2749 and UTI89_C2750)

39. Pyruvate reversible transport via proton symport (periplasm) (PYRt2rpp)
   H+ [periplasm] + Pyruvate [periplasm] <=> H+ [cytosol] + Pyruvate [cytosol]

40. N-acetyl-D-mannosamine transport via PTS  (periplasm) (ACMANAptspp)
   N-Acetyl-D-mannosamine [periplasm] + Phosphoenolpyruvate [cytosol] => N-Acetyl-D-mannosamine 6-phosphate [cytosol] + Pyruvate [cytosol]
   Genes: UTI89_C2014 and UTI89_C2015 and UTI89_C2017 and UTI89_C2749 and UTI89_C2750

41. N-acetylmuramate transport via PEP:Pyr PTS (periplasm) (ACMUMptspp)
   Phosphoenolpyruvate [cytosol] + N-Acetylmuramate [periplasm] => N-acetylmuramate 6-phosphate [cytosol] + Pyruvate [cytosol]
   Genes: UTI89_C2751 and UTI89_C2761 and UTI89_C2749 and UTI89_C2750

42. N-acetylneuraminate proton symport (periplasm) (ACNAMt2pp)
   H+ [periplasm] + N-Acetylneuraminate [periplasm] => H+ [cytosol] + N-Acetylneuraminate [cytosol]
   Genes: UTI89_C3654

43. O-Acetyl-L-serine export via facilitated transport (ACSERtpp)
   O-Acetyl-L-serine [cytosol] => O-Acetyl-L-serine [periplasm]
   Genes: UTI89_C2900 or UTI89_C1758

44. Acetate reversible transport via proton symport (periplasm) (ACt2rpp)
   Acetate [periplasm] + H+ [periplasm] <=> Acetate [cytosol] + H+ [cytosol]

45. Na+/Acetate symport (periplasm) (ACt4pp)
   Sodium [periplasm] + Acetate [periplasm] => Acetate [cytosol] + Sodium [cytosol]
   Genes: UTI89_C4657

46. Adenine transport via proton symport (reversible) (periplasm) (ADEt2rpp)
   Adenine [periplasm] + H+ [periplasm] <=> H+ [cytosol] + Adenine [cytosol]
   Genes: UTI89_C4199 or UTI89_C4220

47. Adenosine transport in via proton symport (periplasm) (ADNt2pp)
   Adenosine [periplasm] + H+ [periplasm] => Adenosine [cytosol] + H+ [cytosol]
   Genes: UTI89_C3355 or UTI89_C2725

48. ADNt2rpp
   Adenosine [periplasm] + H+ [periplasm] <=> H+ [cytosol] + Adenosine [cytosol]
   Genes: UTI89_C2738

49. Adenosylcobalamin transport via ABC system (periplasm) (ADOCBLabcpp)
   ATP [cytosol] + H2O [cytosol] + Adenosylcobalamin [periplasm] => Adenosylcobalamin [cytosol] + ADP [cytosol] + H+ [cytosol] + Phosphate [cytosol]
   Genes: UTI89_C1904 and UTI89_C1902 and UTI89_C0174

50. 2-oxoglutarate reversible transport via symport (periplasm) (AKGt2rpp)
   H+ [periplasm] + 2-Oxoglutarate [periplasm] <=> H+ [cytosol] + 2-Oxoglutarate [cytosol]
   Genes: UTI89_C2910

51. D-alanyl-D-alanine (DalaDala) transport via ABC system (periplasm) (ALAALAabcpp)
   D-Alanyl-D-alanine [periplasm] + ATP [cytosol] + H2O [cytosol] => Phosphate [cytosol] + ADP [cytosol] + H+ [cytosol] + D-Alanyl-D-alanine [cytosol]
   Genes: UTI89_C4082 and UTI89_C4081 and UTI89_C4080 and UTI89_C4079 and UTI89_C4078

52. L-alanine transport via ABC system (periplasm) (ALAabcpp)
   ATP [cytosol] + H2O [cytosol] + L-Alanine [periplasm] => Phosphate [cytosol] + ADP [cytosol] + H+ [cytosol] + L-Alanine [cytosol]
   Genes: UTI89_C3961 and UTI89_C3962 and UTI89_C3964 and UTI89_C3969 and UTI89_C3963

53. ALAt2rpp
   L-Alanine [periplasm] + H+ [periplasm] <=> H+ [cytosol] + L-Alanine [cytosol]

54. L-alanine transport in via proton symport (periplasm) (ALAt2pp)
   H+ [periplasm] + L-Alanine [periplasm] => H+ [cytosol] + L-Alanine [cytosol]
   Genes: UTI89_C4817

55. L-alanine transport in via sodium symport (periplasm) (ALAt4pp)
   Sodium [periplasm] + L-Alanine [periplasm] => Sodium [cytosol] + L-Alanine [cytosol]
   Genes: UTI89_C0008

56. Allantoin transport in via proton symport (periplasm) (ALLTNt2rpp)
   H+ [periplasm] + Allantoin [periplasm] <=> H+ [cytosol] + Allantoin [cytosol]
   Genes: UTI89_C0539

57. D-allose transport via ABC system (periplasm) (ALLabcpp)
   D-Allose [periplasm] + ATP [cytosol] + H2O [cytosol] => D-Allose [cytosol] + H+ [cytosol] + Phosphate [cytosol] + ADP [cytosol]
   Genes: UTI89_C4682 and UTI89_C4683 and alsC

58. Aerobactin transport via ABC system (periplasm) (ARBTNabcpp)
   H2O [cytosol] + ATP [cytosol] + Aerobactin [periplasm] => H+ [cytosol] + Aerobactin [cytosol] + Phosphate [cytosol] + ADP [cytosol]
   Genes: UTI89_C0169 and UTI89_C0167 and UTI89_C0168

59. Arbutin transport via PEP:Pyr PTS (periplasm) (ARBTptspp)
   Phosphoenolpyruvate [cytosol] + Arbutin [periplasm] => Arbutin 6-phosphate [cytosol] + Pyruvate [cytosol]
   Genes: (UTI89_C4273 and UTI89_C2749 and UTI89_C2750) or (UTI89_C3077 and UTI89_C2749 and UTI89_C2750)

60. L-ascorbate transport via PEP:Pyr PTS (periplasm) (ASCBptspp)
   Phosphoenolpyruvate [cytosol] + L-Ascorbate [periplasm] => L-ascorbate-6-phosphate [cytosol] + Pyruvate [cytosol]
   Genes: UTI89_C2749 and UTI89_C2750 and UTI89_C4795 and UTI89_C4794 and UTI89_C4793

61. L-asparagine transport via ABC system (periplasm) (ASNabcpp)
   L-Asparagine [periplasm] + H2O [cytosol] + ATP [cytosol] => H+ [cytosol] + ADP [cytosol] + L-Asparagine [cytosol] + Phosphate [cytosol]

62. L-asparagine reversible transport via proton symport (periplasm) (ASNt2rpp)
   H+ [periplasm] + L-Asparagine [periplasm] <=> H+ [cytosol] + L-Asparagine [cytosol]
   Genes: UTI89_C1672

63. L-aspartate transport via ABC system (periplasm) (ASPabcpp), EC 3.6.3.21
   ATP [cytosol] + H2O [cytosol] + L-Aspartate [periplasm] => L-Aspartate [cytosol] + H+ [cytosol] + ADP [cytosol] + Phosphate [cytosol]
   Genes: UTI89_C0651 and UTI89_C0650 and UTI89_C0649 and UTI89_C0648

64. ASPt2rpp
   L-Aspartate [periplasm] + H+ [periplasm] <=> H+ [cytosol] + L-Aspartate [cytosol]

65. Aspartate transport via proton symport (2 H) (periplasm) (ASPt2_2pp)
   L-Aspartate [periplasm] + 2 H+ [periplasm] => L-Aspartate [cytosol] + 2 H+ [cytosol]
   Genes: UTI89_C4060

66. L-asparate transport via proton symport (3 H) (periplasm) (ASPt2_3pp)
   3 H+ [periplasm] + L-Aspartate [periplasm] => L-Aspartate [cytosol] + 3 H+ [cytosol]
   Genes: UTI89_C4735 or UTI89_C4716

67. L-aspartate transport in via proton symport (periplasm) (ASPt2pp)
   L-Aspartate [periplasm] + H+ [periplasm] => L-Aspartate [cytosol] + H+ [cytosol]
   Genes: UTI89_C4668

68. Beta-alanine transport in via proton symport (periplasm) (BALAt2pp)
   beta-Alanine [periplasm] + H+ [periplasm] => beta-Alanine [cytosol] + H+ [cytosol]
   Genes: UTI89_C4817

69. Biotin transport via proton symport (periplasm) (BTNt2ipp)
   H+ [periplasm] + Biotin [periplasm] => H+ [cytosol] + Biotin [cytosol]

70. Butanesulfonate transport via ABC system (periplasm) (BUTSO3abcpp)
   ATP [cytosol] + butanesulfonate [periplasm] + H2O [cytosol] => ADP [cytosol] + H+ [cytosol] + Phosphate [cytosol] + butanesulfonate [cytosol]
   Genes: (UTI89_C1008 and UTI89_C1005 and UTI89_C1006) or (UTI89_C0384 and UTI89_C0385 and UTI89_C0386)

71. Butyrate transport via proton symport, reversible (periplasm) (BUTt2rpp)
   Butyrate (n-C4:0) [periplasm] + H+ [periplasm] <=> Butyrate (n-C4:0) [cytosol] + H+ [cytosol]
   Genes: UTI89_C2505

72. Cobinamide transport via ABC system (uptake, periplasm) (CBIuabcpp), EC 3.6.3.33
   H2O [cytosol] + Cobinamide [periplasm] + ATP [cytosol] => Cobinamide [cytosol] + ADP [cytosol] + H+ [cytosol] + Phosphate [cytosol]
   Genes: UTI89_C1904 and UTI89_C1902 and UTI89_C0174

73. Cob(1)alamin transport via ABC system (periplasm) (CBL1abcpp), EC 3.6.3.33
   Cob(I)alamin [periplasm] + ATP [cytosol] + H2O [cytosol] => Cob(I)alamin [cytosol] + Phosphate [cytosol] + ADP [cytosol] + H+ [cytosol]
   Genes: UTI89_C1904 and UTI89_C1902 and UTI89_C0174

74. L-Cysteinylglycine (Cys-Gly) transport via ABC system (periplasm) (CGLYabcpp)
   Cys-Gly [periplasm] + H2O [cytosol] + ATP [cytosol] => Phosphate [cytosol] + H+ [cytosol] + Cys-Gly [cytosol] + ADP [cytosol]
   Genes: UTI89_C4082 and UTI89_C4081 and UTI89_C4080 and UTI89_C4079 and UTI89_C4078

75. Choline transport via ABC system (periplasm) (CHLabcpp)
   ATP [cytosol] + H2O [cytosol] + Choline [periplasm] => H+ [cytosol] + ADP [cytosol] + Choline [cytosol] + Phosphate [cytosol]
   Genes: UTI89_C2401 and UTI89_C2402 and UTI89_C2403 and UTI89_C2404

76. Choline transport via proton symport (periplasm) (CHLt2pp)
   Choline [periplasm] + H+ [periplasm] => H+ [cytosol] + Choline [cytosol]
   Genes: UTI89_C0343

77. Chitobiose transport via PEP:Pyr PTS (periplasm) (CHTBSptspp)
   N,N'-diacetylchitobiose [periplasm] + Phosphoenolpyruvate [cytosol] => Pyruvate [cytosol] + diacetylchitobiose-6-phosphate [cytosol]
   Genes: UTI89_C2750

78. CO2 transporter via diffusion (periplasm) (CO2tpp)
   CO2 [periplasm] <=> CO2 [cytosol]
   Genes: none (spontaneous)

79. Coprogen transport via ABC system (periplasm) (CPGNabcpp)
   H2O [cytosol] + ATP [cytosol] + coprogen [periplasm] => H+ [cytosol] + ADP [cytosol] + coprogen [cytosol] + Phosphate [cytosol]
   Genes: UTI89_C0169 and UTI89_C0167 and UTI89_C0168

80. L-carnitine transport via ABC system (periplasm) (CRNabcpp)
   L-Carnitine [periplasm] + H2O [cytosol] + ATP [cytosol] => H+ [cytosol] + L-Carnitine [cytosol] + Phosphate [cytosol] + ADP [cytosol]
   Genes: UTI89_C3037 and UTI89_C3038 and UTI89_C3039

81. L-carnitine outward transport (H+ antiport) (CRNt2rpp)
   L-Carnitine [periplasm] + H+ [periplasm] <=> H+ [cytosol] + L-Carnitine [cytosol]
   Genes: UTI89_C4705

82. Carnitine/butyrobetaine antiporter (periplasm) (CRNt7pp)
   L-Carnitine [periplasm] + gamma-butyrobetaine [cytosol] => L-Carnitine [cytosol] + gamma-butyrobetaine [periplasm]
   Genes: UTI89_C0046

83. Cytosine transport in via proton symport (periplasm) (CSNt2pp)
   H+ [periplasm] + Cytosine [periplasm] => H+ [cytosol] + Cytosine [cytosol]
   Genes: UTI89_C0367

84. Crotonobetaine transport via ABC system (periplasm) (CTBTabcpp)
   ATP [cytosol] + crotonobetaine [periplasm] + H2O [cytosol] => H+ [cytosol] + ADP [cytosol] + Phosphate [cytosol] + crotonobetaine [cytosol]
   Genes: UTI89_C3037 and UTI89_C3038 and UTI89_C3039

85. Cronobetaine outward transport (H+ antiport) (CTBTt2rpp)
   crotonobetaine [periplasm] + H+ [periplasm] <=> crotonobetaine [cytosol] + H+ [cytosol]
   Genes: UTI89_C4705

86. D-cysteine uptake via ABC system (periplasm) (CYSDabcpp)
   D-Cysteine [periplasm] + H2O [cytosol] + ATP [cytosol] => ADP [cytosol] + D-Cysteine [cytosol] + H+ [cytosol] + Phosphate [cytosol]

87. Cytidine transport in via proton symport (periplasm) (CYTDt2pp)
   Cytidine [periplasm] + H+ [periplasm] => H+ [cytosol] + Cytidine [cytosol]
   Genes: UTI89_C2725 or UTI89_C3355

88. CYTDt2rpp
   Cytidine [periplasm] + H+ [periplasm] <=> H+ [cytosol] + Cytidine [cytosol]
   Genes: UTI89_C2738

89. D-LACt2pp
   D-Lactate [periplasm] + H+ [periplasm] <=> D-Lactate [cytosol] + H+ [cytosol]
   Genes: UTI89_C3391

90. Deoxyadenosine transport in via proton symport (periplasm) (DADNt2pp)
   H+ [periplasm] + Deoxyadenosine [periplasm] => Deoxyadenosine [cytosol] + H+ [cytosol]
   Genes: UTI89_C3355 or UTI89_C2725

91. D-alanine transport in via proton symport (periplasm) (DALAt2pp)
   H+ [periplasm] + D-Alanine [periplasm] => D-Alanine [cytosol] + H+ [cytosol]
   Genes: UTI89_C4817

92. M-diaminopimelic acid ABC transport (periplasm) (DAPabcpp)
   meso-2,6-Diaminoheptanedioate [periplasm] + ATP [cytosol] + H2O [cytosol] => H+ [cytosol] + Phosphate [cytosol] + ADP [cytosol] + meso-2,6-Diaminoheptanedioate [cytosol]

93. Deoxycytidine transport in via proton symport (periplasm) (DCYTt2pp)
   Deoxycytidine [periplasm] + H+ [periplasm] => H+ [cytosol] + Deoxycytidine [cytosol]
   Genes: UTI89_C2725 or UTI89_C3355

94. 2-dehydro-3-deoxy-D-gluconate transport via proton symport, reversible (periplasm) (DDGLCNt2rpp)
   H+ [periplasm] + 2-Dehydro-3-deoxy-D-gluconate [periplasm] <=> 2-Dehydro-3-deoxy-D-gluconate [cytosol] + H+ [cytosol]
   Genes: UTI89_C4493

95. Deoxyguanosine transport in via proton symport (periplasm) (DGSNt2pp)
   H+ [periplasm] + Deoxyguanosine [periplasm] => Deoxyguanosine [cytosol] + H+ [cytosol]
   Genes: UTI89_C3355

96. Dihydroxyacetone transport via facilitated diffusion (periplasm) (DHAtpp)
   Dihydroxyacetone [periplasm] <=> Dihydroxyacetone [cytosol]

97. Deoxyinosine transport in via proton symport (periplasm) (DINSt2pp)
   H+ [periplasm] + Deoxyinosine [periplasm] => H+ [cytosol] + Deoxyinosine [cytosol]
   Genes: UTI89_C3355

98. Dimethyl sulfoxide transport via diffusion (periplasm) (DMSOtpp)
   Dimethyl sulfoxide [periplasm] <=> Dimethyl sulfoxide [cytosol]
   Genes: none (spontaneous)

99. D-serine transport in via proton symport (periplasm) (DSERt2pp)
   D-Serine [periplasm] + H+ [periplasm] => H+ [cytosol] + D-Serine [cytosol]
   Genes: UTI89_C4817

100. Deoxyuridine transport in via proton symport (periplasm) (DURIt2pp)
   H+ [periplasm] + Deoxyuridine [periplasm] => H+ [cytosol] + Deoxyuridine [cytosol]
   Genes: UTI89_C3355 or UTI89_C2725

101. Ethanolamine transport in via proton symport (ETHAt2pp)
   H+ [periplasm] + Ethanolamine [periplasm] => H+ [cytosol] + Ethanolamine [cytosol]

102. Ethanesulfonate transport via ABC system (periplasm) (ETHSO3abcpp)
   ethanesulfonate [periplasm] + H2O [cytosol] + ATP [cytosol] => H+ [cytosol] + ethanesulfonate [cytosol] + Phosphate [cytosol] + ADP [cytosol]
   Genes: UTI89_C1008 and UTI89_C1005 and UTI89_C1006

103. Ethanol reversible transport via diffusion (periplasm) (ETOHtrpp)
   Ethanol [periplasm] <=> Ethanol [cytosol]
   Genes: none (spontaneous)

104. Fructose-6-phosphate transport via phosphate antiport (periplasm) (F6Pt6_2pp)
   D-Fructose 6-phosphate [periplasm] + 2 Phosphate [cytosol] => 2 Phosphate [periplasm] + D-Fructose 6-phosphate [cytosol]
   Genes: UTI89_C4222

105. Formaldehyde transport via diffusion (periplasm) (FALDtpp)
   Formaldehyde [periplasm] <=> Formaldehyde [cytosol]
   Genes: none (spontaneous)

106. Fumarate transport via proton symport (2 H) (periplasm) (FUMt2_2pp)
   2 H+ [periplasm] + Fumarate [periplasm] => 2 H+ [cytosol] + Fumarate [cytosol]
   Genes: UTI89_C4060

107. Enterochelin transport (secretion) (FEENTERtpp)
   Enterochelin [cytosol] + H+ [periplasm] => H+ [cytosol] + Enterochelin [periplasm]
   Genes: UTI89_C0593

108. Fructose transport via PEP:Pyr PTS (f6p generating) (periplasm) (FRUpts2pp)
   Phosphoenolpyruvate [cytosol] + D-Fructose [periplasm] => D-Fructose 6-phosphate [cytosol] + Pyruvate [cytosol]
   Genes: UTI89_C2014 and UTI89_C2015 and UTI89_C2017 and UTI89_C2749 and UTI89_C2750

109. D-fructose transport via PEP:Pyr PTS (periplasm) (FRUptspp)
   Phosphoenolpyruvate [cytosol] + D-Fructose [periplasm] => D-Fructose 1-phosphate [cytosol] + Pyruvate [cytosol]
   Genes: UTI89_C2442 and UTI89_C2444 and UTI89_C2749 and UTI89_C2750

110. L-fucose transport via proton symport (periplasm) (FUCtpp)
   H+ [periplasm] + L-Fucose [periplasm] <=> H+ [cytosol] + L-Fucose [cytosol]
   Genes: UTI89_C3173

111. Fumarate transport via proton symport (3 H) (periplasm) (FUMt2_3pp)
   3 H+ [periplasm] + Fumarate [periplasm] => 3 H+ [cytosol] + Fumarate [cytosol]
   Genes: UTI89_C4735 or UTI89_C4716 or UTI89_C0625

112. Sn-glycerol-3-phosphocholine transport via ABC system (periplasm) (G3PCabcpp)
   H2O [cytosol] + ATP [cytosol] + sn-Glycero-3-phosphocholine [periplasm] => Phosphate [cytosol] + sn-Glycero-3-phosphocholine [cytosol] + H+ [cytosol] + ADP [cytosol]
   Genes: UTI89_C3959 and UTI89_C3960 and UTI89_C3957 and UTI89_C3958

113. Sn-glycerol-3-phosphoethanolamine transport via ABC system (periplasm) (G3PEabcpp)
   ATP [cytosol] + H2O [cytosol] + sn-Glycero-3-phosphoethanolamine [periplasm] => sn-Glycero-3-phosphoethanolamine [cytosol] + H+ [cytosol] + Phosphate [cytosol] + ADP [cytosol]
   Genes: UTI89_C3959 and UTI89_C3960 and UTI89_C3957 and UTI89_C3958

114. Sn-glycerol-3-phosphoglycerol transport via ABC system (periplasm) (G3PGabcpp)
   Glycerophosphoglycerol [periplasm] + H2O [cytosol] + ATP [cytosol] => Glycerophosphoglycerol [cytosol] + H+ [cytosol] + Phosphate [cytosol] + ADP [cytosol]
   Genes: UTI89_C3959 and UTI89_C3960 and UTI89_C3957 and UTI89_C3958

115. Sn-glycerol-3-phosphoethanolamine transport via ABC system (periplasm) (G3PIabcpp)
   sn-Glycero-3-phospho-1-inositol [periplasm] + H2O [cytosol] + ATP [cytosol] => Phosphate [cytosol] + H+ [cytosol] + sn-Glycero-3-phospho-1-inositol [cytosol] + ADP [cytosol]
   Genes: UTI89_C3959 and UTI89_C3960 and UTI89_C3957 and UTI89_C3958

116. Sn-glycerol-3-phosphoserine transport via ABC system (periplasm) (G3PSabcpp)
   Glycerophosphoserine [periplasm] + H2O [cytosol] + ATP [cytosol] => Glycerophosphoserine [cytosol] + ADP [cytosol] + H+ [cytosol] + Phosphate [cytosol]
   Genes: UTI89_C3959 and UTI89_C3960 and UTI89_C3957 and UTI89_C3958

117. Glucose-6-phosphate transport via phosphate antiport (periplasm) (G6Pt6_2pp)
   D-Glucose 6-phosphate [periplasm] + 2 Phosphate [cytosol] => D-Glucose 6-phosphate [cytosol] + 2 Phosphate [periplasm]
   Genes: UTI89_C4222

118. D-galactonate transport via proton symport (periplasm) (GALCTNt2pp)
   H+ [periplasm] + D-Galactonate [periplasm] => D-Galactonate [cytosol] + H+ [cytosol]
   Genes: UTI89_C4242

119. D-galactarte transport via proton symport, reversible (periplasm) (GALCTt2rpp)
   D-Galactarate [periplasm] + H+ [periplasm] <=> H+ [cytosol] + D-Galactarate [cytosol]
   Genes: UTI89_C3159 or UTI89_C3558

120. Galactitol transport via PEP:Pyr PTS (periplasm) (GALTptspp)
   Galactitol [periplasm] + Phosphoenolpyruvate [cytosol] => Pyruvate [cytosol] + Galactitol 1-phosphate [cytosol]
   Genes: UTI89_C2367 and UTI89_C2366 and UTI89_C2365 and UTI89_C2749 and UTI89_C2750

121. D-galacturonate transport via proton symport, reversible (periplasm) (GALURt2rpp)
   D-Galacturonate [periplasm] + H+ [periplasm] <=> D-Galacturonate [cytosol] + H+ [cytosol]
   Genes: UTI89_C3531

122. D-galactose transport via ABC system (periplasm) (GALabcpp), EC 3.6.3.17
   D-Galactose [periplasm] + ATP [cytosol] + H2O [cytosol] => D-Galactose [cytosol] + H+ [cytosol] + ADP [cytosol] + Phosphate [cytosol]
   Genes: (UTI89_C2422 and UTI89_C2423 and UTI89_C2421) or (UTI89_C4835 and UTI89_C4832 and UTI89_C4833 and UTI89_C4834)

123. D-galactose transport in via proton symport (periplasm) (GALt2pp)
   H+ [periplasm] + D-Galactose [periplasm] => D-Galactose [cytosol] + H+ [cytosol]
   Genes: UTI89_C3332

124. D-Glucosamine 6-phosphate transport via phosphate antiport (periplasm) (GAM6Pt6_2pp)
   D-Glucosamine 6-phosphate [periplasm] + 2 Phosphate [cytosol] => D-Glucosamine 6-phosphate [cytosol] + 2 Phosphate [periplasm]
   Genes: UTI89_C4222

125. D-glucosamine transport via PEP:Pyr PTS (periplasm) (GAMptspp)
   Phosphoenolpyruvate [cytosol] + D-Glucosamine [periplasm] => D-Glucosamine 6-phosphate [cytosol] + Pyruvate [cytosol]
   Genes: UTI89_C2014 and UTI89_C2015 and UTI89_C2017 and UTI89_C2749 and UTI89_C2750

126. D-gluconate transport via proton symport, reversible (periplasm) (GLCNt2rpp)
   H+ [periplasm] + D-Gluconate [periplasm] <=> H+ [cytosol] + D-Gluconate [cytosol]
   Genes: UTI89_C3944 or UTI89_C3916 or UTI89_C4872

127. D-glucarate transport via proton symport, reversible (periplasm) (GLCRt2rpp)
   H+ [periplasm] + D-Glucarate [periplasm] <=> H+ [cytosol] + D-Glucarate [cytosol]
   Genes: UTI89_C3558 or UTI89_C3159

128. D-glucuronate transport via proton symport, reversible (periplasm) (GLCURt2rpp)
   H+ [periplasm] + D-Glucuronate [periplasm] <=> H+ [cytosol] + D-Glucuronate [cytosol]
   Genes: UTI89_C4493 or UTI89_C3531

129. D-glucose transport via ABC system (periplasm) (GLCabcpp), EC 3.6.3.17
   D-Glucose [periplasm] + ATP [cytosol] + H2O [cytosol] => H+ [cytosol] + ADP [cytosol] + D-Glucose [cytosol] + Phosphate [cytosol]
   Genes: UTI89_C2422 and UTI89_C2423 and UTI89_C2421

130. D-glucose transport via PEP:Pyr PTS (periplasm) (GLCptspp)
   Phosphoenolpyruvate [cytosol] + D-Glucose [periplasm] => Pyruvate [cytosol] + D-Glucose 6-phosphate [cytosol]
   Genes: (UTI89_C2751 and UTI89_C1809 and UTI89_C2749 and UTI89_C2750) or (UTI89_C2751 and UTI89_C1228 and UTI89_C2749 and UTI89_C2750) or (UTI89_C2014 and UTI89_C2015 and UTI89_C2017 and UTI89_C2749 and UTI89_C2750)

131. D-glucose transport in via proton symport (periplasm) (GLCt2pp)
   D-Glucose [periplasm] + H+ [periplasm] => D-Glucose [cytosol] + H+ [cytosol]
   Genes: UTI89_C3332

132. L-glutamine transport via ABC system (periplasm) (GLNabcpp), EC 3.6.3.21
   L-Glutamine [periplasm] + ATP [cytosol] + H2O [cytosol] => L-Glutamine [cytosol] + ADP [cytosol] + H+ [cytosol] + Phosphate [cytosol]
   Genes: UTI89_C0814 and UTI89_C0813 and UTI89_C0812

133. L-glutamate transport via ABC system (periplasm) (GLUabcpp), EC 3.6.3.21
   ATP [cytosol] + H2O [cytosol] + L-Glutamate [periplasm] => H+ [cytosol] + L-Glutamate [cytosol] + Phosphate [cytosol] + ADP [cytosol]
   Genes: UTI89_C0651 and UTI89_C0650 and UTI89_C0649 and UTI89_C0648

134. 4-aminobutyrate/glutamate antiport (periplasm) (GLUABUTt7pp)
   4-Aminobutanoate [cytosol] + L-Glutamate [periplasm] <=> L-Glutamate [cytosol] + 4-Aminobutanoate [periplasm]
   Genes: UTI89_C1706

135. 4-aminobutyrate transport in via proton symport (periplasm) (ABUTt2pp)
   H+ [periplasm] + 4-Aminobutanoate [periplasm] => H+ [cytosol] + 4-Aminobutanoate [cytosol]
   Genes: UTI89_C3018

136. L-glutamate transport via proton symport, reversible (periplasm) (GLUt2rpp)
   H+ [periplasm] + L-Glutamate [periplasm] <=> H+ [cytosol] + L-Glutamate [cytosol]
   Genes: UTI89_C4668

137. Na+/glutamate symport (periplasm) (GLUt4pp)
   Sodium [periplasm] + L-Glutamate [periplasm] => Sodium [cytosol] + L-Glutamate [cytosol]
   Genes: UTI89_C4198

138. Glyceraldehyde facilitated diffusion (periplasm) (GLYALDtpp)
   D-Glyceraldehyde [periplasm] <=> D-Glyceraldehyde [cytosol]
   Genes: UTI89_C4511

139. Glycine betaine transport via ABC system (periplasm) (GLYBabcpp)
   H2O [cytosol] + ATP [cytosol] + Glycine betaine [periplasm] => ADP [cytosol] + Phosphate [cytosol] + H+ [cytosol] + Glycine betaine [cytosol]
   Genes: UTI89_C2401 and UTI89_C2402 and UTI89_C2403 and UTI89_C2404

140. Glycine betaine transport via proton symport (periplasm) (GLYBt2pp)
   Glycine betaine [periplasm] + H+ [periplasm] => Glycine betaine [cytosol] + H+ [cytosol]
   Genes: UTI89_C4705

141. Sn-Glycerol 2-phosphate transport via ABC system (periplasm) (GLYC2Pabcpp)
   Glycerol 2-phosphate [periplasm] + ATP [cytosol] + H2O [cytosol] => H+ [cytosol] + Phosphate [cytosol] + Glycerol 2-phosphate [cytosol] + ADP [cytosol]
   Genes: UTI89_C3959 and UTI89_C3960 and UTI89_C3957 and UTI89_C3958

142. Sn-Glycerol 3-phosphate transport via ABC system (periplasm) (GLYC3Pabcpp), EC 3.6.3.20
   ATP [cytosol] + Glycerol 3-phosphate [periplasm] + H2O [cytosol] => H+ [cytosol] + ADP [cytosol] + Glycerol 3-phosphate [cytosol] + Phosphate [cytosol]
   Genes: UTI89_C3959 and UTI89_C3960 and UTI89_C3957 and UTI89_C3958

143. Glycerol-3-phosphate : phosphate antiporter (periplasm) (GLYC3Pt6pp)
   Glycerol 3-phosphate [periplasm] + Phosphate [cytosol] => Glycerol 3-phosphate [cytosol] + Phosphate [periplasm]
   Genes: UTI89_C2520

144. D-glycerate transport via proton symport, reversible (periplasm) (GLYCAt2rpp)
   (R)-Glycerate [periplasm] + H+ [periplasm] <=> (R)-Glycerate [cytosol] + H+ [cytosol]
   Genes: UTI89_C3159 or UTI89_C3558

145. Glycolate transport via proton symport, reversible (periplasm) (GLYCLTt2rpp)
   H+ [periplasm] + Glycolate [periplasm] <=> Glycolate [cytosol] + H+ [cytosol]
   Genes: UTI89_C3391

146. Glycolate transport via sodium symport (periplasm) (GLYCLTt4pp)
   Sodium [periplasm] + Glycolate [periplasm] => Glycolate [cytosol] + Sodium [cytosol]
   Genes: UTI89_C4657

147. Glycerol transport via channel (periplasm) (GLYCtpp)
   Glycerol [cytosol] <=> Glycerol [periplasm]
   Genes: UTI89_C4511 (can also be spontaneous)

148. Glycine transport in via proton symport (periplasm) (GLYt2pp)
   Glycine [periplasm] + H+ [periplasm] => Glycine [cytosol] + H+ [cytosol]
   Genes: UTI89_C4817

149. GLYt2rpp
   H+ [periplasm] + Glycine [periplasm] <=> Glycine [cytosol] + H+ [cytosol]

150. Glycine transport in via sodium symport (periplasm) (GLYt4pp)
   Glycine [periplasm] + Sodium [periplasm] => Sodium [cytosol] + Glycine [cytosol]
   Genes: UTI89_C0008

151. Guanosine transport in via proton symport (periplasm) (GSNt2pp)
   Guanosine [periplasm] + H+ [periplasm] => H+ [cytosol] + Guanosine [cytosol]
   Genes: UTI89_C3355

152. Guanine transport in via proton symport (periplasm) (GUAt2pp)
   Guanine [periplasm] + H+ [periplasm] => H+ [cytosol] + Guanine [cytosol]
   Genes: UTI89_C4199

153. Guanine transport via diffusion (periplasm) (GUAtpp)
   Guanine [periplasm] <=> Guanine [cytosol]

154. H2O transport via diffusion (periplasm) (H2Otpp)
   H2O [periplasm] <=> H2O [cytosol]
   Genes: UTI89_C0878 (can also be spontaneous)

155. H2s transport (periplasm) (H2St1pp)
   Hydrogen sulfide [cytosol] => Hydrogen sulfide [periplasm]
   Genes: none (spontaneous)

156. Hydrogen transport diffusion (periplasm) (H2tpp)
   H2 [periplasm] <=> H2 [cytosol]
   Genes: none (spontaneous)

157. Hexanoate transport via proton symport, reversible (periplasm) (HEXt2rpp)
   H+ [periplasm] + Hexanoate (n-C6:0) [periplasm] <=> Hexanoate (n-C6:0) [cytosol] + H+ [cytosol]
   Genes: UTI89_C2505

158. L-histidine transport via ABC system (periplasm) (HISabcpp), EC 3.6.3.21
   ATP [cytosol] + L-Histidine [periplasm] + H2O [cytosol] => H+ [cytosol] + L-Histidine [cytosol] + ADP [cytosol] + Phosphate [cytosol]
   Genes: UTI89_C2593 and UTI89_C2591 and UTI89_C2590 and UTI89_C2592

159. L-histidine reversible transport via proton symport (periplasm) (HISt2rpp)
   H+ [periplasm] + L-Histidine [periplasm] <=> H+ [cytosol] + L-Histidine [cytosol]
   Genes: UTI89_C0120

160. L-homoserineserine efflux via proton symport (HOMt2pp)
   L-Homoserine [cytosol] + H+ [periplasm] => L-Homoserine [periplasm] + H+ [cytosol]
   Genes: UTI89_C0817 or UTI89_C4388

161. Hypoxanthine transport (periplasm) (HYXNtpp)
   Hypoxanthine [periplasm] <=> Hypoxanthine [cytosol]

162. L-idonate transport via proton symport, reversible (periplasm) (IDONt2rpp), EC 3.6.3
   L-Idonate [periplasm] + H+ [periplasm] <=> H+ [cytosol] + L-Idonate [cytosol]
   Genes: UTI89_C4872

163. L-isoleucine transport via ABC system (periplasm) (ILEabcpp)
   ATP [cytosol] + H2O [cytosol] + L-Isoleucine [periplasm] => ADP [cytosol] + H+ [cytosol] + Phosphate [cytosol] + L-Isoleucine [cytosol]
   Genes: UTI89_C3961 and UTI89_C3962 and UTI89_C3964 and UTI89_C3969 and UTI89_C3963

164. L-isoleucine reversible transport via proton symport (periplasm) (ILEt2rpp)
   L-Isoleucine [periplasm] + H+ [periplasm] <=> L-Isoleucine [cytosol] + H+ [cytosol]
   Genes: UTI89_C0423

165. Indole transport via proton symport, reversible (periplasm) (INDOLEt2rpp)
   H+ [periplasm] + Indole [periplasm] <=> H+ [cytosol] + Indole [cytosol]
   Genes: UTI89_C3588

166. Na+/myo-inositol symporter (periplasm) (INOSTt4pp)
   myo-Inositol [periplasm] + Sodium [periplasm] => Sodium [cytosol] + myo-Inositol [cytosol]
   Genes: UTI89_C4233

167. Inosine transport in via proton symport (periplasm) (INSt2pp)
   Inosine [periplasm] + H+ [periplasm] => H+ [cytosol] + Inosine [cytosol]
   Genes: UTI89_C3355

168. INSt2rpp
   Inosine [periplasm] + H+ [periplasm] <=> Inosine [cytosol] + H+ [cytosol]
   Genes: UTI89_C2738

169. Isethionate transport via ABC system (periplasm) (ISETACabcpp)
   Isethionic acid [periplasm] + H2O [cytosol] + ATP [cytosol] => H+ [cytosol] + Phosphate [cytosol] + ADP [cytosol] + Isethionic acid [cytosol]
   Genes: (UTI89_C0384 and UTI89_C0385 and UTI89_C0386) or (UTI89_C1008 and UTI89_C1005 and UTI89_C1006)